Tryptophan metabolism in Acinetobacter junii SH205
Subsystem of AGORA 1.03 Acinetobacter junii SH205, a genome-scale metabolic model of Acinetobacter junii SH205. It holds 10 reactions and 13 genes.

1. Acetyl Coenzyme A C-Acetyltransferase (ACACT1r), EC 2.3.1.9
   2 Acetyl-CoA <=> Acetoacetyl-CoA + Coenzyme A  (cytosol)
   Genes: 575587.3.peg.1177 or 575587.3.peg.1177 or 575587.3.peg.1188 or 575587.3.peg.2363 or 575587.3.peg.2363 or 575587.3.peg.525 or 575587.3.peg.525 or 575587.3.peg.835

2. anthranilate synthase (ANS), EC 4.1.3.27
   chorismate + L-glutamine => anthranilate + L-glutamate(1-) + proton + pyruvate  (cytosol)
   Genes: 575587.3.peg.2338 and 575587.3.peg.373

3. anthranilate phosphoribosyltransferase (ANPRT), EC 2.4.2.18
   anthranilate + 5-Phospho-alpha-D-ribose 1-diphosphate => Diphosphate + N-(5-Phospho-D-ribosyl)anthranilate  (cytosol)
   Genes: 575587.3.peg.370

4. phosphoribosylanthranilate isomerase (PRAI), EC 5.3.1.24
   N-(5-Phospho-D-ribosyl)anthranilate <=> 1-(2-Carboxyphenylamino)-1-deoxy-D-ribulose 5-phosphate  (cytosol)
   Genes: 575587.3.peg.634

5. indole-3-glycerol-phosphate synthase (IGPS), EC 4.1.1.48
   1-(2-Carboxyphenylamino)-1-deoxy-D-ribulose 5-phosphate + proton => C-(3-Indolyl)-glycerol 3-phosphate + carbon dioxide + Water  (cytosol)
   Genes: 575587.3.peg.369

6. tryptophan synthase (indoleglycerol phosphate) (TRPS1), EC 4.2.1.20
   C-(3-Indolyl)-glycerol 3-phosphate + L-serine => Glyceraldehyde 3-phosphate + Water + L-tryptophan  (cytosol)
   Genes: 575587.3.peg.635 and 575587.3.peg.903

7. tryptophan transaminase (TRPTA), EC 2.6.1.27
   2-Oxoglutarate + L-tryptophan <=> L-glutamate(1-) + Indolepyruvate  (cytosol)
   Genes: 575587.3.peg.1768

8. tryptophan synthase (indoleglycerol phosphate) (TRPS3), EC 4.1.2.8, 4.2.1.20
   C-(3-Indolyl)-glycerol 3-phosphate => Glyceraldehyde 3-phosphate + Indole  (cytosol)
   Genes: 575587.3.peg.635 and 575587.3.peg.903

9. tryptophan synthase (indole) (TRPS2), EC 4.2.1.122, 4.2.1.20
   Indole + L-serine => Water + L-tryptophan  (cytosol)
   Genes: 575587.3.peg.635 and 575587.3.peg.903

10. anthranilate synthase 2 (ANS2), EC 4.1.3.27
   chorismate + Ammonium => anthranilate + Water + proton + pyruvate  (cytosol)
   Genes: 575587.3.peg.2338 and 575587.3.peg.373